1196167.3 (emmamglass/PATHGENN): Propanoate metabolism
Organism: Listeria monocytogenes serotype 1/2a str. 10-4754
12 reactions and 26 genes.
The model file names no subsystems; reactions are grouped by the subsystem or pathway that their identifiers have in BiGG, VMH, KEGG or MetaCyc, so a group may be only a fragment of its pathway.
Gene identifiers with a prefix, such as lmh:LMHCC_1497, appear to be sequence matches in KEGG and can belong to other species.

1. Propane-1,2-Diol Hydro-Lyase (rxn15325_c), EC 4.2.1.28
   (2S)-propane-1,2-diol → Propanal + H2O  (cytosol)
   Genes: lmh:LMHCC_1497 or lmo:lmo1153 or lmr:LMR479A_1176 or cale:FDN13_09670

2. Propane-1,3-diol:NAD+ 1-oxidoreductase (rxn01710_c), EC 1.1.1.1, 1.1.1.202
   NADH + H+ + Propanal ⇌ Optal + NAD  (cytosol)
   Genes: yel:LC20_02023 or lmt:LMRG_00609 or lmt:LMRG_00617

3. 2-Hydroxybutyrate:NAD+ oxidoreductase (rxn00741_c), EC 1.1.1.27
   2-Hydroxybutyrate + NAD ⇌ NADH + H+ + 2-Oxobutyrate  (cytosol)
   Genes: lmh:LMHCC_1035 or lmo:lmo0210 or lmn:LM5578_1814 or tvu:AB849_006125

4. 2-Oxobutanoate formate lyase (rxn35425_c), EC 2.3.1.-, 2.3.1.54
   CoA + 2-Oxobutyrate ⇌ Propionyl-CoA + Formate  (cytosol)
   Genes: lmo:lmo1406 or lmo:lmo1917

5. PTAALT-RXN (rxn28107_c), EC 2.3.1.-, 2.3.1.222, 2.3.1.8
   Phosphate + Propionyl-CoA ⇌ Propionyl phosphate + CoA  (cytosol)
   Genes: rtg:NCTC13098_06494 or lmo:lmo2103 or lia:JL58_06030 or lmt:LMRG_00603

6. ATP:propanoate phosphotransferase (rxn28091_c), EC 2.7.2.1, 2.7.2.15
   Propionate + ATP ⇌ ADP + Propionyl phosphate  (cytosol)
   Genes: achr:C2U31_11105 or lmn:LM5578_1727 or lmo:lmo1168

7. Lactoyl-Coa:Propanoate Coa-Transferase (rxn01056_c), EC 2.8.3.-, 2.8.3.1
   Lactoyl-CoA + Propionate ⇌ Propionyl-CoA + L-Lactate  (cytosol)
   Genes: lmoq:LM6179_2950

8. Propionyladenylate:Coa Propionyltransferase (rxn35424_c), EC 6.2.1.1, 6.2.1.17
   CoA + Propionyladenylate ⇌ AMP + H+ + Propionyl-CoA  (cytosol)
   Genes: llm:llmg_0627 or lmoq:LM6179_0134

9. ATP:propanoate adenyltransferase (rxn35418_c), EC 6.2.1.1, 6.2.1.17
   ATP + Propionate → Propionyladenylate + PPi  (cytosol)
   Genes: llm:llmg_0627 or lmoq:LM6179_0134

10. (2S,3R)-3-Hydroxybutane-1,2,3-tricarboxylate pyruvate-lyase (rxn31866_c), EC 4.1.3.30
   Methylisocitrate ⇌ Pyruvate + Succinate  (cytosol)
   Genes: cio:CEQ15_06845

11. Glycerone-Phosphate Phosphate-Lyase (Methylglyoxal-Forming) (rxn00748_c), EC 4.2.3.3
   Glycerone-phosphate → Phosphate + 2-Oxopropanal  (cytosol)
   Genes: lmo:lmo1906

12. R02528 (rxn26078_c), EC 1.1.1.-
   NADPH + 2-Oxopropanal + H+ ⇌ NADP + Acetol  (cytosol)
   Genes: lmo:lmo0554

Genes: lmo:lmo0554, lmh:LMHCC_1497, lmo:lmo1153, lmr:LMR479A_1176, cale:FDN13_09670, lmo:lmo1406, lmo:lmo1917, rtg:NCTC13098_06494, lmo:lmo2103, lia:JL58_06030, lmt:LMRG_00603, lmh:LMHCC_1035, lmo:lmo0210, lmn:LM5578_1814, tvu:AB849_006125, achr:C2U31_11105, lmn:LM5578_1727, lmo:lmo1168, yel:LC20_02023, lmt:LMRG_00609, lmt:LMRG_00617, lmoq:LM6179_2950, llm:llmg_0627, lmoq:LM6179_0134, cio:CEQ15_06845, lmo:lmo1906